One subsystem of modelJoint_HS_ALL_c400 (opencobra/cobratoolbox), a genome-scale metabolic model of Bacteroides thetaiotaomicron VPI-5482: 30 reactions and 32 genes.

1. tyrosyl-tRNA synthetase
   ECatp + ECtrnatyr + ECtyr-L -> ECamp + ECppi + ECtyrtrna  (cytosol)
   Genes: b1637

2. Valyl-tRNA synthetase
   ECatp + ECtrnaval + ECval-L -> ECamp + ECppi + ECvaltrna  (cytosol)
   Genes: b4258

3. Alanyl-tRNA synthetase
   KPatp + KPala-L + KPtrnaala -> KPamp + KPppi + KPalatrna  (cytosol)
   Genes: KPN_03029

4. Arginyl-tRNA synthetase
   KPatp + KParg-L + KPtrnaarg -> KPamp + KPppi + KPargtrna  (cytosol)
   Genes: KPN_02388

5. Asparaginyl-tRNA synthetase
   KPatp + KPasn-L + KPtrnaasn -> KPamp + KPppi + KPasntrna  (cytosol)
   Genes: KPN_00961

6. Aspartyl-tRNA synthetase
   KPatp + KPasp-L + KPtrnaasp -> KPamp + KPppi + KPasptrna  (cytosol)
   Genes: KPN_02380

7. Cysteinyl-tRNA synthetase
   KPatp + KPcys-L + KPtrnacys -> KPamp + KPppi + KPcystrna  (cytosol)
   Genes: KPN_00482

8. Glutaminyl-tRNA synthetase
   KPatp + KPgln-L + KPtrnagln -> KPamp + KPppi + KPglntrna  (cytosol)
   Genes: KPN_00701

9. Glycyl-tRNA synthetase
   KPatp + KPgly + KPtrnagly -> KPamp + KPppi + KPglytrna  (cytosol)
   Genes: KPN_03922 and KPN_03923

10. Histidyl-tRNA synthetase
   KPatp + KPhis-L + KPtrnahis -> KPamp + KPppi + KPhistrna  (cytosol)
   Genes: KPN_02844

11. Isoleucyl-tRNA synthetase
   KPatp + KPile-L + KPtrnaile -> KPamp + KPppi + KPiletrna  (cytosol)
   Genes: KPN_00021

12. Leucyl-tRNA synthetase
   KPatp + KPleu-L + KPtrnaleu -> KPamp + KPppi + KPleutrna  (cytosol)
   Genes: KPN_00674

13. Lysyl-tRNA synthetase
   KPatp + KPlys-L + KPtrnalys -> KPamp + KPppi + KPlystrna  (cytosol)
   Genes: KPN_00502 or KPN_03318

14. Methionyl-tRNA synthetase
   KPatp + KPmet-L + KPtrnamet -> KPamp + KPppi + KPmettrna  (cytosol)
   Genes: KPN_02560

15. Methionyl-tRNA formyltransferase
   KP10fthf + KPmettrna -> KPh + KPthf + KPfmettrna  (cytosol)
   Genes: KPN_03688

16. Phenylalanyl-tRNA synthetase
   KPatp + KPphe-L + KPtrnaphe -> KPamp + KPppi + KPphetrna  (cytosol)
   Genes: KPN_02175 and KPN_02176

17. Prolyl-tRNA synthetase
   KPatp + KPpro-L + KPtrnapro -> KPamp + KPppi + KPprotrna  (cytosol)
   Genes: KPN_00208

18. Seryl-tRNA synthetase
   KPatp + KPser-L + KPtrnaser -> KPamp + KPppi + KPsertrna  (cytosol)
   Genes: KPN_00925

19. Seryl-tRNA synthetase (selenocystein)
   KPatp + KPser-L + KPtrnasecys -> KPamp + KPppi + KPsertrna_sec  (cytosol)
   Genes: KPN_00925

20. selenocysteine synthase
   KPselnp + KPsertrna_sec -> KPh + KPpi + KPsectrna  (cytosol)
   Genes: KPN_03939

21. Threonyl-tRNA synthetase
   KPatp + KPthr-L + KPtrnathr -> KPamp + KPppi + KPthrtrna  (cytosol)
   Genes: KPN_02180

22. Tryptophanyl-tRNA synthetase
   KPatp + KPtrp-L + KPtrnatrp -> KPamp + KPppi + KPtrptrna  (cytosol)
   Genes: KPN_03755

23. tyrosyl-tRNA synthetase
   KPatp + KPtyr-L + KPtrnatyr -> KPamp + KPppi + KPtyrtrna  (cytosol)
   Genes: KPN_01975

24. Valyl-tRNA synthetase
   KPatp + KPval-L + KPtrnaval -> KPamp + KPppi + KPvaltrna  (cytosol)
   Genes: KPN_04663

25. tyrosyl tRNA synthetase
   SEatp + SEtyr-L + SEtrnatyr -> SEppi + SEamp + SEtyrtrna  (cytosol)
   Genes: STM1449

26. Valyl tRNA synthetase
   SEatp + SEval-L + SEtrnaval -> SEppi + SEamp + SEvaltrna  (cytosol)
   Genes: STM4475

27. tyrosyl-tRNA synthetase
   ESatp + EStrnatyr + EStyr-L -> ESamp + ESppi + EStyrtrna  (cytosol)
   Genes: ECs4852

28. Valyl-tRNA synthetase
   ESatp + EStrnaval + ESval-L -> ESamp + ESppi + ESvaltrna  (cytosol)
   Genes: ECs5235

29. tyrosyl-tRNA synthetase
   EEatp + EEtrnatyr + EEtyr-L -> EEamp + EEppi + EEtyrtrna  (cytosol)
   Genes: Z2650

30. Valyl-tRNA synthetase
   EEatp + EEtrnaval + EEval-L -> EEamp + EEppi + EEvaltrna  (cytosol)
   Genes: Z5870

Genes: b1637, b4258, KPN_03029, KPN_02388, KPN_00961, KPN_02380, KPN_00482, KPN_03688, KPN_00701, KPN_03922, KPN_03923, KPN_02844, KPN_00021, KPN_00674, KPN_00502, KPN_03318, KPN_02560, KPN_02175, KPN_02176, KPN_00208, KPN_03939, KPN_00925, KPN_02180, KPN_03755, KPN_01975, KPN_04663, STM1449, STM4475, ECs4852, ECs5235, Z2650, Z5870

Subsystem: tRNA charging